# Biosynthesis of secondary metabolites - Capsella rubella (pink shepherd's-purse) (part 2 of 6)
KEGG pathway crb01110
Organism: Capsella rubella (pink shepherd's-purse) (Eukaryotes > Plants > Eudicots > Mustard family)
The steps and any description are KEGG's general ones. This genome's genes are matched to them by orthology.

Phylloquinone biosynthesis, chorismate (+ phytyl-PP) => phylloquinol (module M00932, complete in this genome):
Step 4: (1R,6R)-6-Hydroxy-2-succinylcyclohexa-2,4-diene-1-carboxylate <=> 2-Succinylbenzoate. 2-Succinylbenzoate + H2O <=> (1R,6R)-6-Hydroxy-2-succinylcyclohexa-2,4-diene-1-carboxylate (R04031, EC 4.2.1.113). Catalysed by isochorismate synthase / 2-succinyl-5-enolpyruvyl-6-hydroxy-3-cyclohexene-1-carboxylate synthase / 2-succinyl-6-hydroxy-2,4-cyclohexadiene-1-carboxylate synthase / o-succinylbenzoate synthase: 17894367.
Step 5: 2-Succinylbenzoate <=> 2-Succinylbenzoyl-CoA. ATP + 2-Succinylbenzoate + CoA <=> AMP + Diphosphate + 2-Succinylbenzoyl-CoA (R04030, EC 6.2.1.26). Catalysed by o-succinylbenzoate---CoA ligase: 17897813.
Step 6: 2-Succinylbenzoyl-CoA <=> 1,4-Dihydroxy-2-naphthoyl-CoA. 2-Succinylbenzoyl-CoA <=> 1,4-Dihydroxy-2-naphthoyl-CoA + H2O (R07263, EC 4.1.3.36). Catalysed by naphthoate synthase: 17895682.
Step 7: 1,4-Dihydroxy-2-naphthoyl-CoA <=> 1,4-Dihydroxy-2-naphthoate. 1,4-Dihydroxy-2-naphthoyl-CoA + H2O <=> 1,4-Dihydroxy-2-naphthoate + CoA (R07262, EC 3.1.2.28). Catalysed by 1,4-dihydroxy-2-naphthoyl-CoA hydrolase: 17876136, 17900269.
Step 8: 1,4-Dihydroxy-2-naphthoate => 2-Carboxy-1,4-naphthoquinone. Reaction R12254. No gene is listed for this step.
Step 9: 2-Carboxy-1,4-naphthoquinone + Phytyl diphosphate <=> 2-Phytyl-1,4-naphthoquinone. Phytyl diphosphate + 2-Carboxy-1,4-naphthoquinone <=> 2-Phytyl-1,4-naphthoquinone + Diphosphate + CO2 (R12255, EC 2.5.1.130). Catalysed by 2-carboxy-1,4-naphthoquinone phytyltransferase: 17895973.
Step 10: 2-Phytyl-1,4-naphthoquinone <=> Demethylphylloquinol. 2-Phytyl-1,4-naphthoquinone + NADPH + H+ <=> Demethylphylloquinol + NADP+ (R11061, EC 1.6.5.12). Catalysed by demethylphylloquinone reductase: 17882848.
Step 11: Demethylphylloquinol <=> Phylloquinol. Demethylphylloquinol + S-Adenosyl-L-methionine <=> Phylloquinol + S-Adenosyl-L-homocysteine (R04994, EC 2.1.1.329). Catalysed by demethylphylloquinol methyltransferase: 17899545.

Riboflavin biosynthesis, plants and bacteria, GTP => riboflavin/FMN/FAD (module M00125, complete in this genome):
Step 1: GTP <=> 2,5-Diamino-6-(5-phospho-D-ribosylamino)pyrimidin-4(3H)-one. GTP + 4 H2O <=> Formate + 2,5-Diamino-6-(5-phospho-D-ribosylamino)pyrimidin-4(3H)-one + 2 Orthophosphate (R00425, EC 3.5.4.25). Catalysed by 3,4-dihydroxy 2-butanone 4-phosphate synthase / GTP cyclohydrolase II: 17874907, 17875789, 17889653.
Step 2: 2,5-Diamino-6-(5-phospho-D-ribosylamino)pyrimidin-4(3H)-one <=> 5-Amino-6-(5'-phosphoribosylamino)uracil. 2,5-Diamino-6-(5-phospho-D-ribosylamino)pyrimidin-4(3H)-one + H2O <=> 5-Amino-6-(5'-phosphoribosylamino)uracil + Ammonia (R03459, EC 3.5.4.26). Catalysed by diaminohydroxyphosphoribosylaminopyrimidine deaminase / 5-amino-6-(5-phosphoribosylamino)uracil reductase: 17878661, 17887252.
Step 3: 5-Amino-6-(5'-phosphoribosylamino)uracil <=> 5-Amino-6-(5'-phospho-D-ribitylamino)uracil. 5-Amino-6-(5'-phospho-D-ribitylamino)uracil + NADP+ <=> 5-Amino-6-(5'-phosphoribosylamino)uracil + NADPH + H+ (R03458, EC 1.1.1.193). Catalysed by diaminohydroxyphosphoribosylaminopyrimidine deaminase / 5-amino-6-(5-phosphoribosylamino)uracil reductase: 17878661, 17887252.
Step 4: 5-Amino-6-(5'-phospho-D-ribitylamino)uracil <=> 5-Amino-6-(1-D-ribitylamino)uracil. 5-Amino-6-(5'-phospho-D-ribitylamino)uracil + H2O <=> 5-Amino-6-(1-D-ribitylamino)uracil + Orthophosphate (R07280, EC 3.1.3.104). Catalysed by FMN hydrolase / 5-amino-6-(5-phospho-D-ribitylamino)uracil phosphatase: 17894972; 5-amino-6-(5-phospho-D-ribitylamino)uracil phosphatase: 17883392.
Step 5: New starting compound: D-Ribulose 5-phosphate <=> L-3,4-Dihydroxybutan-2-one 4-phosphate. D-Ribulose 5-phosphate <=> L-3,4-Dihydroxybutan-2-one 4-phosphate + Formate (R07281, EC 4.1.99.12). Catalysed by 3,4-dihydroxy 2-butanone 4-phosphate synthase / GTP cyclohydrolase II: 17874907, 17875789, 17889653.
Step 6: 5-Amino-6-(1-D-ribitylamino)uracil + L-3,4-Dihydroxybutan-2-one 4-phosphate <=> 6,7-Dimethyl-8-(D-ribityl)lumazine. 5-Amino-6-(1-D-ribitylamino)uracil + L-3,4-Dihydroxybutan-2-one 4-phosphate <=> 6,7-Dimethyl-8-(D-ribityl)lumazine + 2 H2O + Orthophosphate (R04457, EC 2.5.1.78). Catalysed by 6,7-dimethyl-8-ribityllumazine synthase: 17887948.
Step 7: 6,7-Dimethyl-8-(D-ribityl)lumazine <=> Riboflavin. 2 6,7-Dimethyl-8-(D-ribityl)lumazine <=> Riboflavin + 5-Amino-6-(1-D-ribitylamino)uracil (R00066, EC 2.5.1.9). Catalysed by riboflavin synthase: 17892491.
Step 8: Riboflavin <=> FMN. ATP + Riboflavin <=> ADP + FMN (R00549, EC 2.7.1.26). Catalysed by riboflavin kinase / FMN hydrolase: 17877393.
Step 9: FMN <=> FAD. ATP + FMN <=> Diphosphate + FAD (R00161, EC 2.7.7.2). Catalysed by FAD synthetase: 17881902, 17883159.

C5 isoprenoid biosynthesis, non-mevalonate pathway (module M00096, complete in this genome):
Step 1: D-Glyceraldehyde 3-phosphate + Pyruvate <=> 1-Deoxy-D-xylulose 5-phosphate. Pyruvate + D-Glyceraldehyde 3-phosphate <=> 1-Deoxy-D-xylulose 5-phosphate + CO2 (R05636, EC 2.2.1.7). Catalysed by 1-deoxy-D-xylulose-5-phosphate synthase: 17879552, 17884342, 17893273.
Step 2: 1-Deoxy-D-xylulose 5-phosphate <=> 2-C-Methyl-D-erythritol 4-phosphate. 2-C-Methyl-D-erythritol 4-phosphate + NADP+ <=> 1-Deoxy-D-xylulose 5-phosphate + NADPH + H+ (R05688, EC 1.1.1.267). Catalysed by 1-deoxy-D-xylulose-5-phosphate reductoisomerase: 17875409.
Step 3: 2-C-Methyl-D-erythritol 4-phosphate <=> 4-(Cytidine 5'-diphospho)-2-C-methyl-D-erythritol. 2-C-Methyl-D-erythritol 4-phosphate + CTP <=> 4-(Cytidine 5'-diphospho)-2-C-methyl-D-erythritol + Diphosphate (R05633, EC 2.7.7.60). Catalysed by 2-C-methyl-D-erythritol 4-phosphate cytidylyltransferase: 17886045.
Step 4: 4-(Cytidine 5'-diphospho)-2-C-methyl-D-erythritol <=> 2-Phospho-4-(cytidine 5'-diphospho)-2-C-methyl-D-erythritol. 4-(Cytidine 5'-diphospho)-2-C-methyl-D-erythritol + ATP <=> 2-Phospho-4-(cytidine 5'-diphospho)-2-C-methyl-D-erythritol + ADP (R05634, EC 2.7.1.148). Catalysed by 4-diphosphocytidyl-2-C-methyl-D-erythritol kinase: 17887667.
Step 5: 2-Phospho-4-(cytidine 5'-diphospho)-2-C-methyl-D-erythritol <=> 2-C-Methyl-D-erythritol 2,4-cyclodiphosphate. 2-Phospho-4-(cytidine 5'-diphospho)-2-C-methyl-D-erythritol <=> 2-C-Methyl-D-erythritol 2,4-cyclodiphosphate + CMP (R05637, EC 4.6.1.12). Catalysed by 2-C-methyl-D-erythritol 2,4-cyclodiphosphate synthase: 17894704.
Step 6: 2-C-Methyl-D-erythritol 2,4-cyclodiphosphate <=> 1-Hydroxy-2-methyl-2-butenyl 4-diphosphate. 2-C-Methyl-D-erythritol 2,4-cyclodiphosphate + 2 Reduced ferredoxin <=> 1-Hydroxy-2-methyl-2-butenyl 4-diphosphate + H2O + 2 Oxidized ferredoxin (R08689, EC 1.17.7.1). Catalysed by (E)-4-hydroxy-3-methylbut-2-enyl-diphosphate synthase: 17874939. Alternatively: 1-Hydroxy-2-methyl-2-butenyl 4-diphosphate + H2O + Oxidized flavodoxin <=> 2-C-Methyl-D-erythritol 2,4-cyclodiphosphate + Reduced flavodoxin (R10859, EC 1.17.7.3). Catalysed by (E)-4-hydroxy-3-methylbut-2-enyl-diphosphate synthase: 17874939.
Step 7: 1-Hydroxy-2-methyl-2-butenyl 4-diphosphate <=> Isopentenyl diphosphate. 1-Hydroxy-2-methyl-2-butenyl 4-diphosphate + 2 Reduced ferredoxin + 2 H+ <=> Isopentenyl diphosphate + 2 Oxidized ferredoxin + H2O (R05884, EC 1.17.7.4). Catalysed by 4-hydroxy-3-methylbut-2-en-1-yl diphosphate reductase: 17879019.
Step 8: Isopentenyl diphosphate <=> Dimethylallyl diphosphate (R01123, EC 5.3.3.2). Catalysed by isopentenyl-diphosphate Delta-isomerase: 17881675, 17892900.

Lysine biosynthesis, DAP aminotransferase pathway, aspartate => lysine (module M00527, complete in this genome):
Step 1: L-Aspartate <=> 4-Phospho-L-aspartate. ATP + L-Aspartate <=> ADP + 4-Phospho-L-aspartate (R00480, EC 2.7.2.4). Catalysed by aspartate kinase: 17881574, 17883144, 17891233; bifunctional aspartokinase / homoserine dehydrogenase 1: 17877775, 17896853.
Step 2: 4-Phospho-L-aspartate <=> L-Aspartate 4-semialdehyde. L-Aspartate 4-semialdehyde + Orthophosphate + NADP+ <=> 4-Phospho-L-aspartate + NADPH + H+ (R02291, EC 1.2.1.11). Catalysed by aspartate-semialdehyde dehydrogenase: 17896852.
Step 3: L-Aspartate 4-semialdehyde <=> (2S,4S)-4-Hydroxy-2,3,4,5-tetrahydrodipicolinate. L-Aspartate 4-semialdehyde + Pyruvate <=> (2S,4S)-4-Hydroxy-2,3,4,5-tetrahydrodipicolinate + H2O (R10147, EC 4.3.3.7). Catalysed by 4-hydroxy-tetrahydrodipicolinate synthase: 17886279, 17888949.
Step 4: (2S,4S)-4-Hydroxy-2,3,4,5-tetrahydrodipicolinate <=> 2,3,4,5-Tetrahydrodipicolinate. 2,3,4,5-Tetrahydrodipicolinate + NAD+ + H2O <=> (2S,4S)-4-Hydroxy-2,3,4,5-tetrahydrodipicolinate + NADH + H+ (R04198, EC 1.17.1.8). Catalysed by 4-hydroxy-tetrahydrodipicolinate reductase: 17886722, 17890493. Alternatively: 2,3,4,5-Tetrahydrodipicolinate + NADP+ + H2O <=> (2S,4S)-4-Hydroxy-2,3,4,5-tetrahydrodipicolinate + NADPH + H+ (R04199, EC 1.17.1.8). Catalysed by 4-hydroxy-tetrahydrodipicolinate reductase: 17886722, 17890493.
Step 5: 2,3,4,5-Tetrahydrodipicolinate <=> LL-2,6-Diaminoheptanedioate. LL-2,6-Diaminoheptanedioate + 2-Oxoglutarate <=> 2,3,4,5-Tetrahydrodipicolinate + L-Glutamate + H2O (R07613, EC 2.6.1.83). Catalysed by LL-diaminopimelate aminotransferase: 17878288, 17891569, 17893406.
Step 6: LL-2,6-Diaminoheptanedioate <=> meso-2,6-Diaminoheptanedioate (R02735, EC 5.1.1.7). Catalysed by diaminopimelate epimerase: 17886441.
Step 7: meso-2,6-Diaminoheptanedioate <=> L-Lysine. meso-2,6-Diaminoheptanedioate <=> L-Lysine + CO2 (R00451, EC 4.1.1.20). Catalysed by diaminopimelate decarboxylase: 17881396, 17896703.

Ascorbate biosynthesis, plants, fructose-6P => ascorbate (module M00114, complete in this genome):
Step 1: D-Fructose 6-phosphate <=> D-Mannose 6-phosphate. D-Mannose 6-phosphate <=> D-Fructose 6-phosphate (R00772, EC 5.3.1.8). Catalysed by mannose-6-phosphate isomerase: 17892118, 17895185.
Step 2: D-Mannose 6-phosphate <=> D-Mannose 1-phosphate (R01818, EC 5.4.2.8). Catalysed by phosphomannomutase: 17889783.
Step 3: D-Mannose 1-phosphate <=> GDP-mannose. GTP + D-Mannose 1-phosphate <=> Diphosphate + GDP-mannose (R00885, EC 2.7.7.13). Catalysed by mannose-1-phosphate guanylyltransferase: 17878862, 17887607, 17891139, 17895087.
Step 4: GDP-mannose <=> GDP-L-galactose (R00889, EC 5.1.3.18). Catalysed by GDP-D-mannose 3', 5'-epimerase: 17883756.
Step 5: GDP-L-galactose <=> beta-L-Galactose 1-phosphate. GDP-L-galactose + D-Mannose 1-phosphate <=> beta-L-Galactose 1-phosphate + GDP-mannose (R07678, EC 2.7.7.69). Catalysed by GDP-L-galactose phosphorylase: 17875360, 17878615.
Step 6: beta-L-Galactose 1-phosphate <=> L-Galactose. beta-L-Galactose 1-phosphate + H2O <=> L-Galactose + Orthophosphate (R07674, EC 3.1.3.93). Catalysed by inositol-phosphate phosphatase / L-galactose 1-phosphate phosphatase: 17892437; inositol-phosphate phosphatase / L-galactose 1-phosphate phosphatase / histidinol-phosphatase: 17879544.
Step 7: L-Galactose <=> L-Galactono-1,4-lactone. L-Galactose + NAD+ <=> L-Galactono-1,4-lactone + NADH + H+ (R07675, EC 1.1.1.316). Catalysed by L-galactose dehydrogenase: 17878442.
Step 8: L-Galactono-1,4-lactone <=> Ascorbate. L-Galactono-1,4-lactone + 2 Ferricytochrome c <=> Ascorbate + 2 Ferrocytochrome c + 2 H+ (R00640, EC 1.3.2.3). Catalysed by L-galactono-1,4-lactone dehydrogenase: 17884875.

Gibberellin A12 biosynthesis, plants, GAPP => GA12 (module M00927, complete in this genome):
Step 1: Geranylgeranyl diphosphate <=> ent-Copalyl diphosphate (R02068, EC 5.5.1.13). Catalysed by ent-copalyl diphosphate synthase: 17883900.
Step 2: ent-Copalyl diphosphate <=> ent-Kaurene. ent-Copalyl diphosphate <=> ent-Kaurene + Diphosphate (R05092, EC 4.2.3.19). Catalysed by ent-kaurene synthase: 17894494.
Step 3: ent-Kaurene <=> Kaur-16-en-18-ol. ent-Kaurene + [Reduced NADPH---hemoprotein reductase] + Oxygen <=> Kaur-16-en-18-ol + [Oxidized NADPH---hemoprotein reductase] + H2O (R06291, EC 1.14.14.86). Catalysed by ent-kaurene oxidase: 17884655.
Step 4: Kaur-16-en-18-ol <=> Kaur-16-en-18-al. Kaur-16-en-18-ol + [Reduced NADPH---hemoprotein reductase] + Oxygen <=> Kaur-16-en-18-al + [Oxidized NADPH---hemoprotein reductase] + 2 H2O (R06292, EC 1.14.14.86). Catalysed by ent-kaurene oxidase: 17884655.
Step 5: Kaur-16-en-18-al <=> Kaur-16-en-18-oic acid. Kaur-16-en-18-al + [Reduced NADPH---hemoprotein reductase] + Oxygen <=> Kaur-16-en-18-oic acid + [Oxidized NADPH---hemoprotein reductase] + H2O (R06293, EC 1.14.14.86). Catalysed by ent-kaurene oxidase: 17884655.
Step 6: Kaur-16-en-18-oic acid <=> ent-7alpha-Hydroxykaur-16-en-19-oic acid. Kaur-16-en-18-oic acid + [Reduced NADPH---hemoprotein reductase] + Oxygen <=> ent-7alpha-Hydroxykaur-16-en-19-oic acid + [Oxidized NADPH---hemoprotein reductase] + H2O (R06294, EC 1.14.14.107). Catalysed by ent-kaurenoic acid monooxygenase: 17888804, 17900740.
Step 7: ent-7alpha-Hydroxykaur-16-en-19-oic acid <=> Gibberellin A12 aldehyde. ent-7alpha-Hydroxykaur-16-en-19-oic acid + [Reduced NADPH---hemoprotein reductase] + Oxygen <=> Gibberellin A12 aldehyde + [Oxidized NADPH---hemoprotein reductase] + 2 H2O (R06295, EC 1.14.14.107). Catalysed by ent-kaurenoic acid monooxygenase: 17888804, 17900740.
Step 8: Gibberellin A12 aldehyde <=> Gibberellin A12. Gibberellin A12 aldehyde + [Reduced NADPH---hemoprotein reductase] + Oxygen <=> Gibberellin A12 + [Oxidized NADPH---hemoprotein reductase] + H2O (R06297, EC 1.14.14.107). Catalysed by ent-kaurenoic acid monooxygenase: 17888804, 17900740.

Gibberellin A4/A1 biosynthesis, plants, GA12/GA53 => GA4/GA1 (module M00928, complete in this genome):
Step 1: Gibberellin A12 <=> Gibberellin A15 open lactone. Gibberellin A12 + 2-Oxoglutarate + Oxygen <=> Gibberellin A15 open lactone + Succinate + CO2 (R06322, EC 1.14.11.12). Catalysed by gibberellin-44 dioxygenase: 17874857, 17877088, 17880891, 17882724, 17900690.
Step 2: Gibberellin A15 open lactone <=> Gibberellin A24. Gibberellin A15 open lactone + 2-Oxoglutarate + Oxygen <=> Gibberellin A24 + Succinate + CO2 + H2O (R06323, EC 1.14.11.12). Catalysed by gibberellin-44 dioxygenase: 17874857, 17877088, 17880891, 17882724, 17900690.
Step 3: Gibberellin A24 <=> Gibberellin A9. Gibberellin A24 <=> Gibberellin A9 + CO2 (R06326, EC 1.14.11.12). Catalysed by gibberellin-44 dioxygenase: 17874857, 17877088, 17880891, 17882724, 17900690.
Step 4: Gibberellin A9 <=> Gibberellin A4. Gibberellin A9 + 2-Oxoglutarate + Oxygen <=> Gibberellin A4 + Succinate + CO2 (R06336, EC 1.14.11.15). Catalysed by gibberellin 3beta-dioxygenase: 17880948, 17895899, 17896335, 17899159.
Step 5: New starting compound: Gibberellin A53 <=> Gibberellin A44 diacid. Gibberellin A53 + 2-Oxoglutarate + Oxygen <=> Gibberellin A44 diacid + Succinate + CO2 (R05097, EC 1.14.11.12). Catalysed by gibberellin-44 dioxygenase: 17874857, 17877088, 17880891, 17882724, 17900690.
Step 6: Gibberellin A44 diacid <=> Gibberellin A19. Gibberellin A44 diacid + 2-Oxoglutarate + Oxygen <=> Gibberellin A19 + Succinate + CO2 + H2O (R03806, EC 1.14.11.12). Catalysed by gibberellin-44 dioxygenase: 17874857, 17877088, 17880891, 17882724, 17900690.
Step 7: Gibberellin A19 <=> Gibberellin A20. Gibberellin A19 + 2 2-Oxoglutarate + 2 Oxygen <=> Gibberellin A20 + 3 CO2 + 2 Succinate + H2O (R03807, EC 1.14.11.12). Catalysed by gibberellin-44 dioxygenase: 17874857, 17877088, 17880891, 17882724, 17900690.
Step 8: Gibberellin A20 <=> Gibberellin A1. Gibberellin A20 + 2-Oxoglutarate + Oxygen <=> Gibberellin A1 + Succinate + CO2 (R03009, EC 1.14.11.15). Catalysed by gibberellin 3beta-dioxygenase: 17880948, 17895899, 17896335, 17899159.

Shikimate pathway, phosphoenolpyruvate + erythrose-4P => chorismate (module M00022, complete in this genome):
Step 1: Phosphoenolpyruvate + D-Erythrose 4-phosphate <=> 2-Dehydro-3-deoxy-D-arabino-heptonate 7-phosphate. Phosphoenolpyruvate + D-Erythrose 4-phosphate + H2O <=> 2-Dehydro-3-deoxy-D-arabino-heptonate 7-phosphate + Orthophosphate (R01826, EC 2.5.1.54). Catalysed by 3-deoxy-7-phosphoheptulonate synthase: 17877595, 17877695, 17897494.
Step 2: 2-Dehydro-3-deoxy-D-arabino-heptonate 7-phosphate <=> 3-Dehydroquinate. 2-Dehydro-3-deoxy-D-arabino-heptonate 7-phosphate <=> 3-Dehydroquinate + Orthophosphate (R03083, EC 4.2.3.4). Catalysed by 3-dehydroquinate synthase: 17877322.
Step 3: 3-Dehydroquinate <=> 3-Dehydroshikimate. 3-Dehydroquinate <=> 3-Dehydroshikimate + H2O (R03084, EC 4.2.1.10). Catalysed by 3-dehydroquinate dehydratase / shikimate dehydrogenase: 17892883, 17893009.
Step 4: 3-Dehydroshikimate <=> Shikimate. Shikimate + NADP+ <=> 3-Dehydroshikimate + NADPH + H+ (R02413, EC 1.1.1.25). Catalysed by 3-dehydroquinate dehydratase / shikimate dehydrogenase: 17892883, 17893009.
Step 5: Shikimate <=> Shikimate 3-phosphate. ATP + Shikimate <=> ADP + Shikimate 3-phosphate (R02412, EC 2.7.1.71). Catalysed by shikimate kinase: 111831246, 17880559.
Step 6: Shikimate 3-phosphate <=> 5-O-(1-Carboxyvinyl)-3-phosphoshikimate. Phosphoenolpyruvate + Shikimate 3-phosphate <=> Orthophosphate + 5-O-(1-Carboxyvinyl)-3-phosphoshikimate (R03460, EC 2.5.1.19). Catalysed by 3-phosphoshikimate 1-carboxyvinyltransferase: 17887627.
Step 7: 5-O-(1-Carboxyvinyl)-3-phosphoshikimate <=> Chorismate. 5-O-(1-Carboxyvinyl)-3-phosphoshikimate <=> Chorismate + Orthophosphate (R01714, EC 4.2.3.5). Catalysed by chorismate synthase: 17897674.

C5 isoprenoid biosynthesis, mevalonate pathway (module M00095, complete in this genome):
Step 1: Acetyl-CoA <=> Acetoacetyl-CoA. 2 Acetyl-CoA <=> CoA + Acetoacetyl-CoA (R00238, EC 2.3.1.16, 2.3.1.9). Catalysed by acetyl-CoA C-acetyltransferase: 17874773, 17875265; acetyl-CoA acyltransferase 1: 17876966, 17888331, 17900710.
Step 2: Acetoacetyl-CoA + Acetyl-CoA <=> (S)-3-Hydroxy-3-methylglutaryl-CoA. (S)-3-Hydroxy-3-methylglutaryl-CoA + CoA <=> Acetyl-CoA + H2O + Acetoacetyl-CoA (R01978, EC 2.3.3.10). Catalysed by hydroxymethylglutaryl-CoA synthase: 17884458.
Step 3: (S)-3-Hydroxy-3-methylglutaryl-CoA <=> (R)-Mevalonate. (R)-Mevalonate + CoA + 2 NADP+ <=> (S)-3-Hydroxy-3-methylglutaryl-CoA + 2 NADPH + 2 H+ (R02082, EC 1.1.1.34). Catalysed by hydroxymethylglutaryl-CoA reductase (NADPH): 17891091, 17891700, 17894738.
Step 4: (R)-Mevalonate <=> (R)-5-Phosphomevalonate. ATP + (R)-Mevalonate <=> ADP + (R)-5-Phosphomevalonate (R02245, EC 2.7.1.36). Catalysed by mevalonate kinase: 17884476.
Step 5: (R)-5-Phosphomevalonate <=> (R)-5-Diphosphomevalonate. ATP + (R)-5-Phosphomevalonate <=> ADP + (R)-5-Diphosphomevalonate (R03245, EC 2.7.4.2). Catalysed by phosphomevalonate kinase: 17899408.
Step 6: (R)-5-Diphosphomevalonate <=> Isopentenyl diphosphate. ATP + (R)-5-Diphosphomevalonate <=> ADP + Orthophosphate + Isopentenyl diphosphate + CO2 (R01121, EC 4.1.1.33). Catalysed by diphosphomevalonate decarboxylase: 17885502, 17888883.
Step 7: Isopentenyl diphosphate <=> Dimethylallyl diphosphate. Reaction R01123 (17881675, 17892900), as in step 8 of module M00096.

Tryptophan biosynthesis, chorismate => tryptophan (module M00023, complete in this genome):
Step 1: Chorismate <=> Anthranilate. Chorismate + Ammonia <=> Anthranilate + Pyruvate + H2O (R00985, EC 4.1.3.27). Catalysed by anthranilate synthase component I: 17881865, 17883962, 17886196; anthranilate synthase component II: 17897600. Alternatively: Chorismate + L-Glutamine <=> Anthranilate + Pyruvate + L-Glutamate (R00986, EC 4.1.3.27). Catalysed by anthranilate synthase component I: 17881865, 17883962, 17886196; anthranilate synthase component II: 17897600.
Step 2: Anthranilate <=> N-(5-Phospho-D-ribosyl)anthranilate. N-(5-Phospho-D-ribosyl)anthranilate + Diphosphate <=> Anthranilate + 5-Phospho-alpha-D-ribose 1-diphosphate (R01073, EC 2.4.2.18). Catalysed by anthranilate phosphoribosyltransferase: 17884601.
Step 3: N-(5-Phospho-D-ribosyl)anthranilate <=> 1-(2-Carboxyphenylamino)-1-deoxy-D-ribulose 5-phosphate (R03509, EC 5.3.1.24). Catalysed by phosphoribosylanthranilate isomerase: 17882011.
Step 4: 1-(2-Carboxyphenylamino)-1-deoxy-D-ribulose 5-phosphate <=> Indoleglycerol phosphate. 1-(2-Carboxyphenylamino)-1-deoxy-D-ribulose 5-phosphate <=> Indoleglycerol phosphate + CO2 + H2O (R03508, EC 4.1.1.48). Catalysed by indole-3-glycerol phosphate synthase: 17877350, 17891581.
Step 5: Indoleglycerol phosphate <=> L-Tryptophan. L-Serine + Indoleglycerol phosphate <=> L-Tryptophan + D-Glyceraldehyde 3-phosphate + H2O (R02722, EC 4.2.1.20). Catalysed by tryptophan synthase alpha chain: 17884150, 17884716; tryptophan synthase beta chain: 17877315, 17880232, 17900524; tryptophan synthase beta chain: 17878032.

Glyoxylate cycle (module M00012, complete in this genome):
Step 1: Acetyl-CoA + Oxaloacetate <=> Citrate. Citrate + CoA <=> Acetyl-CoA + H2O + Oxaloacetate (R00351, EC 2.3.3.1). Catalysed by citrate synthase: 17885578, 17886202, 17886696, 17888880, 17889833.
Step 2: Citrate <=> cis-Aconitate. Citrate <=> cis-Aconitate + H2O (R01325, EC 4.2.1.3). Catalysed by aconitate hydratase: 17877899, 17879904, 17893162.
Step 3: cis-Aconitate <=> Isocitrate. Isocitrate <=> cis-Aconitate + H2O (R01900, EC 4.2.1.3). Catalysed by aconitate hydratase: 17877899, 17879904, 17893162.
Step 4: Isocitrate <=> Glyoxylate. Isocitrate <=> Succinate + Glyoxylate (R00479, EC 4.1.3.1). Catalysed by isocitrate/methylisocitrate lyase: 17891529.
Step 5: Acetyl-CoA + Glyoxylate <=> (S)-Malate. (S)-Malate + CoA <=> Acetyl-CoA + H2O + Glyoxylate (R00472, EC 2.3.3.9). Catalysed by malate synthase: 17881132.
Step 6: (S)-Malate <=> Oxaloacetate. (S)-Malate + NAD+ <=> Oxaloacetate + NADH + H+ (R00342, EC 1.1.1.37). Catalysed by malate dehydrogenase: 111832567, 17874770, 17875863; malate dehydrogenase: 17885016, 17888110, 17893797, 17900923.

Threonine biosynthesis, aspartate => homoserine => threonine (module M00018, complete in this genome):
Step 1: L-Aspartate <=> 4-Phospho-L-aspartate. Reaction R00480 (17881574, 17883144, 17891233, 17877775, 17896853), as in step 1 of module M00527.
Step 2: 4-Phospho-L-aspartate <=> L-Aspartate 4-semialdehyde. Reaction R02291 (17896852), as in step 2 of module M00527.
Step 3: L-Aspartate 4-semialdehyde <=> L-Homoserine. L-Homoserine + NAD+ <=> L-Aspartate 4-semialdehyde + NADH + H+ (R01773, EC 1.1.1.3). Catalysed by bifunctional aspartokinase / homoserine dehydrogenase 1: 17877775, 17896853. Alternatively: L-Homoserine + NADP+ <=> L-Aspartate 4-semialdehyde + NADPH + H+ (R01775, EC 1.1.1.3). Catalysed by bifunctional aspartokinase / homoserine dehydrogenase 1: 17877775, 17896853.
Step 4: L-Homoserine <=> O-Phospho-L-homoserine. ATP + L-Homoserine <=> ADP + O-Phospho-L-homoserine (R01771, EC 2.7.1.39). Catalysed by homoserine kinase: 17879878, 17890850.
Step 5: O-Phospho-L-homoserine <=> L-Threonine. O-Phospho-L-homoserine + H2O <=> L-Threonine + Orthophosphate (R01466, EC 4.2.3.1). Catalysed by threonine synthase: 17890512, 17892423, 17896261.

Abscisic acid biosynthesis, plants, 9'-cis-neoxanthin/9-cis-violaxanthin => abscisic acid (module M00372, complete in this genome):
Step 1: 9'-cis-Neoxanthin <=> Xanthoxin. 9'-cis-Neoxanthin + Oxygen <=> Xanthoxin + C25-Allenic-apo-aldehyde (R06952, EC 1.13.11.51). Catalysed by 9-cis-epoxycarotenoid dioxygenase: 17877539, 17879010, 17892380, 17893164, 17895008, 17898403.
Step 2: New starting compound: 9-cis-Violaxanthin <=> Xanthoxin. 9-cis-Violaxanthin + Oxygen <=> Xanthoxin + C25-Epoxy-apo-aldehyde (R06953, EC 1.13.11.51). Catalysed by 9-cis-epoxycarotenoid dioxygenase: 17877539, 17879010, 17892380, 17893164, 17895008, 17898403.
Step 3: Xanthoxin <=> Abscisic aldehyde. Xanthoxin + NAD+ <=> Abscisic aldehyde + NADH + H+ (R06954, EC 1.1.1.288). Catalysed by xanthoxin dehydrogenase: 17896886.
Step 4: Abscisic aldehyde <=> Abscisate. Abscisic aldehyde + H2O + Oxygen <=> Abscisate + Hydrogen peroxide (R06957, EC 1.2.3.14). Catalysed by abscisic-aldehyde oxidase: 17888268.

Leucine biosynthesis, 2-oxoisovalerate => 2-oxoisocaproate (module M00432, complete in this genome):
Step 1: 3-Methyl-2-oxobutanoic acid + Acetyl-CoA <=> alpha-Isopropylmalate. alpha-Isopropylmalate + CoA <=> Acetyl-CoA + 3-Methyl-2-oxobutanoic acid + H2O (R01213, EC 2.3.3.13). Catalysed by 2-isopropylmalate synthase: 17894344, 17899709.
Step 2: alpha-Isopropylmalate <=> (2R,3S)-3-Isopropylmalate. alpha-Isopropylmalate <=> 2-Isopropylmaleate + H2O (R03968, EC 4.2.1.33). Catalysed by 3-isopropylmalate/(R)-2-methylmalate dehydratase large subunit: 17880239; 3-isopropylmalate/(R)-2-methylmalate dehydratase small subunit: 17889552; 3-isopropylmalate/methylthioalkylmalate dehydratase small subunit: 17886442, 17889879, 17895092. Then: (2R,3S)-3-Isopropylmalate <=> 2-Isopropylmaleate + H2O (R04001, EC 4.2.1.33). Catalysed by 3-isopropylmalate/(R)-2-methylmalate dehydratase large subunit: 17880239; 3-isopropylmalate/(R)-2-methylmalate dehydratase small subunit: 17889552; 3-isopropylmalate/methylthioalkylmalate dehydratase small subunit: 17886442, 17889879, 17895092.
Step 3: (2R,3S)-3-Isopropylmalate => 4-Methyl-2-oxopentanoate. (2R,3S)-3-Isopropylmalate + NAD+ <=> (2S)-2-Isopropyl-3-oxosuccinate + NADH + H+ (R04426, EC 1.1.1.85). Catalysed by 3-isopropylmalate dehydrogenase: 17894397, 17895032; 3-isopropylmalate/methylthioalkylmalate dehydrogenase: 17884309. Then: 4-Methyl-2-oxopentanoate + CO2 <=> (2S)-2-Isopropyl-3-oxosuccinate (R01652). Non-enzymatic.

Lutein biosynthesis, plants, lycopene => lutein (module M01040, complete in this genome):
Step 1: Lycopene <=> delta-Carotene (R06963, EC 5.5.1.18). Catalysed by lycopene epsilon-cyclase: 17874924.
Step 2: delta-Carotene <=> alpha-Carotene (R06962, EC 5.5.1.19). Catalysed by lycopene beta-cyclase: 17891714.
Step 3: alpha-Carotene <=> Zeinoxanthin. alpha-Carotene + 2 Reduced ferredoxin + H+ + Oxygen <=> Zeinoxanthin + 2 Oxidized ferredoxin + H2O (R07530, EC 1.14.15.24, 1.14.-.-). Catalysed by beta-carotene 3-hydroxylase: 17875800, 17877995; beta-ring hydroxylase: 17899169.
Step 4: Zeinoxanthin <=> Lutein. Zeinoxanthin + [Reduced NADPH---hemoprotein reductase] + Oxygen <=> Lutein + [Oxidized NADPH---hemoprotein reductase] + H2O (R07531, EC 1.14.14.158). Catalysed by carotenoid epsilon hydroxylase: 17887227.

Xanthophyll cycle (module M01046, complete in this genome):
Step 1: Violaxanthin <=> Antheraxanthin. Violaxanthin + Ascorbate <=> Antheraxanthin + Dehydroascorbate + H2O (R07178, EC 1.23.5.1). Catalysed by violaxanthin de-epoxidase: 17899434.
Step 2: Antheraxanthin <=> Zeaxanthin. Antheraxanthin + Ascorbate <=> Zeaxanthin + Dehydroascorbate + H2O (R07179, EC 1.23.5.1). Catalysed by violaxanthin de-epoxidase: 17899434.
Step 3: Zeaxanthin <=> Antheraxanthin. Zeaxanthin + 2 Reduced ferredoxin + 2 H+ + Oxygen <=> Antheraxanthin + 2 Oxidized ferredoxin + H2O (R06946, EC 1.14.15.21). Catalysed by zeaxanthin epoxidase: 17874727.
Step 4: Antheraxanthin <=> Violaxanthin. Antheraxanthin + 2 Reduced ferredoxin + 2 H+ + Oxygen <=> Violaxanthin + 2 Oxidized ferredoxin + H2O (R06947, EC 1.14.15.21). Catalysed by zeaxanthin epoxidase: 17874727.

Zeaxanthin biosynthesis, lycopene => beta-carotene => zeaxanthin (module M01045, complete in this genome):
Step 1: Lycopene <=> gamma-Carotene (R05341, EC 5.5.1.19). Catalysed by lycopene beta-cyclase: 17891714.
Step 2: gamma-Carotene <=> beta-Carotene (R03824, EC 5.5.1.19). Catalysed by lycopene beta-cyclase: 17891714.
Step 3: beta-Carotene <=> beta-Cryptoxanthin. beta-Carotene + 2 Reduced ferredoxin + H+ + Oxygen <=> beta-Cryptoxanthin + 2 Oxidized ferredoxin + H2O (R07558, EC 1.14.15.24, 1.14.-.-). Catalysed by beta-carotene 3-hydroxylase: 17875800, 17877995; beta-ring hydroxylase: 17899169.
Step 4: beta-Cryptoxanthin <=> Zeaxanthin. beta-Cryptoxanthin + 2 Reduced ferredoxin + H+ + Oxygen <=> Zeaxanthin + 2 Oxidized ferredoxin + H2O (R07559, EC 1.14.15.24, 1.14.-.-). Catalysed by beta-carotene 3-hydroxylase: 17875800, 17877995; beta-ring hydroxylase: 17899169.

Ethylene biosynthesis, methionine => ethylene (module M00368, complete in this genome):
Step 1: L-Methionine <=> S-Adenosyl-L-methionine. Orthophosphate + Diphosphate + S-Adenosyl-L-methionine <=> ATP + L-Methionine + H2O (R00177, EC 2.5.1.6). Catalysed by S-adenosylmethionine synthetase: 17882663, 17887834, 17888810, 17893672, 17900607.
Step 2: S-Adenosyl-L-methionine <=> 1-Aminocyclopropane-1-carboxylate. S-Adenosyl-L-methionine <=> 1-Aminocyclopropane-1-carboxylate + 5'-Methylthioadenosine (R00179, EC 4.4.1.14). Catalysed by 1-aminocyclopropane-1-carboxylate synthase: 17875111, 17878182, 17880867, 17883512, 17886384, 17889661; 1-aminocyclopropane-1-carboxylate synthase 1/2/6: 17881710, 17886694, 17898028.
Step 3: 1-Aminocyclopropane-1-carboxylate <=> Ethylene. 1-Aminocyclopropane-1-carboxylate + Ascorbate + Oxygen <=> Ethylene + Cyanide ion + Dehydroascorbate + CO2 + 2 H2O (R07214, EC 1.14.17.4). Catalysed by aminocyclopropanecarboxylate oxidase: 17890827, 17895320, 17896063, 17897371, 17898510.

C10-C20 isoprenoid biosynthesis, bacteria (module M00364, complete in this genome):
Step 1: Dimethylallyl diphosphate + Isopentenyl diphosphate <=> Geranyl diphosphate. Dimethylallyl diphosphate + Isopentenyl diphosphate <=> Diphosphate + Geranyl diphosphate (R01658, EC 2.5.1.1). Catalysed by farnesyl diphosphate synthase: 17875627, 17878171; geranylgeranyl diphosphate synthase, type II: 111829658, 17879045, 17889594, 17890645, 17891662, 17891938, 17892196, 17892278; geranyl diphosphate synthase: 17889095.
Step 2: Geranyl diphosphate + Isopentenyl diphosphate <=> trans,trans-Farnesyl diphosphate. Geranyl diphosphate + Isopentenyl diphosphate <=> Diphosphate + trans,trans-Farnesyl diphosphate (R02003, EC 2.5.1.10). Catalysed by farnesyl diphosphate synthase: 17875627, 17878171; geranylgeranyl diphosphate synthase, type II: 111829658, 17879045, 17889594, 17890645, 17891662, 17891938, 17892196, 17892278.
Step 3: trans,trans-Farnesyl diphosphate + Isopentenyl diphosphate <=> Geranylgeranyl diphosphate. trans,trans-Farnesyl diphosphate + Isopentenyl diphosphate <=> Diphosphate + Geranylgeranyl diphosphate (R02061, EC 2.5.1.29). Catalysed by geranylgeranyl diphosphate synthase, type II: 111829658, 17879045, 17889594, 17890645, 17891662, 17891938, 17892196, 17892278.

Glucosinolate biosynthesis, tryptophan => glucobrassicin (module M00370, complete in this genome):
Step 1: L-Tryptophan <=> Indole-3-acetaldehyde oxime. L-Tryptophan + 2 [Reduced NADPH---hemoprotein reductase] + 2 Oxygen <=> Indole-3-acetaldehyde oxime + 2 [Oxidized NADPH---hemoprotein reductase] + CO2 + 3 H2O (R08160, EC 1.14.14.156). Catalysed by tryptophan N-monooxygenase: 17879334; tryptophan N-monooxygenase: 17889834.
Step 2: Indole-3-acetaldehyde oxime => S-[(E)-N-Hydroxy(indol-3-yl)acetimidoyl]-L-glutathione. Reaction R11734. No gene is listed for this step.
Step 3: S-[(E)-N-Hydroxy(indol-3-yl)acetimidoyl]-L-glutathione => (E)-1-(L-Cysteinylglycine-S-yl)-N-hydroxy-2-(1H-indol-3-yl)ethane-1-imine. S-[(E)-N-Hydroxy(indol-3-yl)acetimidoyl]-L-glutathione + H2O <=> (E)-1-(L-Cysteinylglycine-S-yl)-N-hydroxy-2-(1H-indol-3-yl)ethane-1-imine + L-Glutamate (R11793, EC 3.4.19.16). Catalysed by glucosinolate gamma-glutamyl hydrolase: 17878381, 17878489, 17880012, 17880488, 17890112.
Step 4: (E)-1-(L-Cysteinylglycine-S-yl)-N-hydroxy-2-(1H-indol-3-yl)ethane-1-imine => Indolylmethylthiohydroximate. Reaction R13766. No gene is listed for this step.
Step 5: Indolylmethylthiohydroximate <=> Indolylmethyl-desulfoglucosinolate. Indolylmethylthiohydroximate + UDP-glucose <=> Indolylmethyl-desulfoglucosinolate + UDP (R08164, EC 2.4.1.195). Catalysed by N-hydroxythioamide S-beta-glucosyltransferase: 17896903.
Step 6: Indolylmethyl-desulfoglucosinolate <=> Glucobrassicin. Indolylmethyl-desulfoglucosinolate + 3'-Phosphoadenylyl sulfate <=> Glucobrassicin + Adenosine 3',5'-bisphosphate (R08167, EC 2.8.2.24). Catalysed by aromatic desulfoglucosinolate sulfotransferase: 17894300.

Tyrosine biosynthesis, chorismate => arogenate => tyrosine (module M00040, complete in this genome):
Step 1: Chorismate <=> Prephenate (R01715, EC 5.4.99.5). Catalysed by chorismate mutase: 17883007, 17884920, 17894854.
